choline degradation I in an organism or community that the file does not name
Subsystem of GCA_000742135.1 (dienerlab/2026_strain_course), a genome-scale metabolic model of an organism or community that the file does not name. It holds 4 reactions and 16 genes.

reaction | equation | compartment | EC | gene rule | PMID
Choline:(PQQ) 1-oxidoreductase | Choline + Pyrroloquinoline-quinone → Betaine aldehyde + PQQH2 | cytosol | 1.1.99.1 | KN046818_1_1070 | -
p-cumic alcohol:NAD+ oxidoreductase | H2O + Betaine aldehyde + NAD → 2 H+ + NADH + BET | cytosol | 1.2.1.8 | KN046818_1_1027 or KN046818_1_1070 or KN046818_1_1071 or KN046818_1_1491 or KN046818_1_1497 or KN046818_1_1904 or KN046818_1_1952 or KN046818_1_2089 or KN046818_1_2340 or KN046818_1_2345 or KN046818_1_3190 or KN046818_1_3591 or KN046818_1_374 or KN046818_1_389 or KN046818_1_706 or KN046818_1_84 | -
p-Cumic alcohol:NADP+ oxidoreductase | H2O + Betaine aldehyde + NADP ⇌ 2 H+ + NADPH + BET | cytosol | 1.2.1.8 | KN046818_1_1027 or KN046818_1_1070 or KN046818_1_1071 or KN046818_1_1491 or KN046818_1_1497 or KN046818_1_1904 or KN046818_1_1952 or KN046818_1_2089 or KN046818_1_2340 or KN046818_1_2345 or KN046818_1_3190 or KN046818_1_3591 or KN046818_1_374 or KN046818_1_389 or KN046818_1_706 or KN046818_1_84 | -
Choline 1-oxidoreductase | H2O + Betaine aldehyde + Pyrroloquinoline-quinone → H+ + PQQH2 + BET | cytosol | 1.1.99.1 | KN046818_1_1070 | -

Genes: KN046818_1_1027, KN046818_1_1070, KN046818_1_1071, KN046818_1_1491, KN046818_1_1497, KN046818_1_1904, KN046818_1_1952, KN046818_1_2089, KN046818_1_2340, KN046818_1_2345, KN046818_1_3190, KN046818_1_3591, KN046818_1_374, KN046818_1_389, KN046818_1_706, KN046818_1_84